Pathway: Riboflavin metabolism - Leptolyngbya sp. 7M
KEGG pathway lept00740
Organism: Leptolyngbya sp. 7M (Prokaryotes > Bacteria > Cyanobacteriota > Leptolyngbya)
Projected from a reference pathway through KEGG orthologs, so not all of it need apply to this organism.
Only part of this genome's gene assignments is listed here.
Class: Metabolism > Metabolism of cofactors and vitamins

## Reactions
  GTP => 2,5-Diamino-6-(5-phospho-D-ribosylamino)pyrimidin-4(3H)-one. GTP + 4 H2O <=> Formate + 2,5-Diamino-6-(5-phospho-D-ribosylamino)pyrimidin-4(3H)-one + 2 Orthophosphate (R00425, EC 3.5.4.25). Catalysed by GTP cyclohydrolase II: ribA (JVX88_01740); 3,4-dihydroxy 2-butanone 4-phosphate synthase / GTP cyclohydrolase II: ribB (JVX88_11150), ribA (JVX88_23070).
  2,5-Diamino-6-(5-phospho-D-ribosylamino)pyrimidin-4(3H)-one => 5-Amino-6-(5'-phosphoribosylamino)uracil. 2,5-Diamino-6-(5-phospho-D-ribosylamino)pyrimidin-4(3H)-one + H2O <=> 5-Amino-6-(5'-phosphoribosylamino)uracil + Ammonia (R03459, EC 3.5.4.26). Catalysed by diaminohydroxyphosphoribosylaminopyrimidine deaminase / 5-amino-6-(5-phosphoribosylamino)uracil reductase: ribD (JVX88_04350).
  5-Amino-6-(5'-phosphoribosylamino)uracil => 5-Amino-6-(5'-phospho-D-ribitylamino)uracil. 5-Amino-6-(5'-phospho-D-ribitylamino)uracil + NADP+ <=> 5-Amino-6-(5'-phosphoribosylamino)uracil + NADPH + H+ (R03458, EC 1.1.1.193). Catalysed by diaminohydroxyphosphoribosylaminopyrimidine deaminase / 5-amino-6-(5-phosphoribosylamino)uracil reductase: ribD.
  D-Ribulose 5-phosphate => L-3,4-Dihydroxybutan-2-one 4-phosphate. D-Ribulose 5-phosphate <=> L-3,4-Dihydroxybutan-2-one 4-phosphate + Formate (R07281, EC 4.1.99.12). Catalysed by 3,4-dihydroxy 2-butanone 4-phosphate synthase / GTP cyclohydrolase II: ribB, ribA.
  5-Amino-6-(1-D-ribitylamino)uracil + L-3,4-Dihydroxybutan-2-one 4-phosphate => 6,7-Dimethyl-8-(D-ribityl)lumazine. 5-Amino-6-(1-D-ribitylamino)uracil + L-3,4-Dihydroxybutan-2-one 4-phosphate <=> 6,7-Dimethyl-8-(D-ribityl)lumazine + 2 H2O + Orthophosphate (R04457, EC 2.5.1.78). Catalysed by 6,7-dimethyl-8-ribityllumazine synthase: ribH (JVX88_05065).
  FMN => Reduced FMN. Reduced FMN + NADP+ <=> FMN + NADPH + H+ (R05706, EC 1.5.1.38). Catalysed by FMN reductase: ssuE (JVX88_21475).
